SRR9220227.asm1 (Gibbons-Lab/2021_microbiome_course_data): Butanoate metabolism
Organism: an organism or community that the file does not name
15 reactions and 24 genes.
The model file names no subsystems; reactions are grouped by the subsystem or pathway that their identifiers have in BiGG, VMH, KEGG or MetaCyc, so a group may be only a fragment of its pathway.

1. Alcohol dehydrogenase (butanol) NADP depnedent, EC 1.1.1.-, 1.1.1.1, 1.1.1.188, 1.1.1.2, 1.1.1.21
   Butanol + NADP+ → Butanal + H+ + NADPH  (cytosol)
   Genes: k141_824_75
   KEGG R03545; MetaNetX MNXR95729

2. Butanol synthase, EC 1.1.1.-
   Butanal + H+ + NADH ⇌ 1-Butanol + NAD+  (cytosol)
   Genes: k141_283_19 or k141_338_42 or k141_461_52 or k141_478_22 or k141_517_3 or k141_547_29 or k141_81_4 or k141_824_75
   Rhea 33199, 33200; KEGG R03544; MetaNetX MNXR95728

3. Butanol synthase (NADPH), EC 1.1.1.-, 1.1.1.1, 1.1.1.188, 1.1.1.2, 1.1.1.21
   Butanal + H+ + NADPH → 1-Butanol + NADP+  (cytosol)
   Genes: k141_335_36 or k141_824_75
   KEGG R03545; MetaNetX MNXR95729

4. 3-HYDROXYBUTYRATE-DEHYDROGENASE-RXN, EC 1.1.1.30
   (R)-3-Hydroxybutanoate + NAD+ ⇌ Acetoacetate + H+ + NADH  (cytosol)
   Genes: k141_274_159
   Rhea 20521, 20522; KEGG R01361; MetaNetX MNXR96232

5. BNOCA
   Butanoyl-CoA + H+ + NADPH → Butanal + CoA + NADP+  (cytosol)
   Genes: k141_824_75

6. Butyryl-coA reductase (NADH), EC 1.2.1.10, 1.2.1.57, 1.2.1.87
   Butanoyl-CoA + H+ + NADH → Butanal + CoA + NAD+  (cytosol)
   Genes: k141_824_75
   Rhea 22968, 22969; KEGG R01172; MetaNetX MNXR96320

7. R R  butanediol dehydrogenase, EC 1.1.1.4
   R R 2 3 Butanediol + NAD+ ⇌ R Acetoin + H+ + NADH  (cytosol)
   Genes: k141_249_71 or k141_335_63 or k141_549_138 or k141_865_49
   MetaNetX MNXR96327

8. Acetoin dehydrogenase, EC 1.1.1.303
   R Acetoin + NAD+ → Diacetyl + H+ + NADH  (cytosol)
   Genes: k141_274_159 or k141_338_42
   Rhea 22900, 22901; KEGG R02855; MetaNetX MNXR95419

9. ACTD_1
   Diacetyl + NADH + H+ → R Acetoin + NAD+  (cytosol)
   Genes: k141_270_55

10. Acetoin dehydrogenase
   R Acetoin + NADP+ → Diacetyl + H+ + NADPH  (cytosol)
   Genes: k141_274_159 or k141_338_42
   KEGG R02856; MetaNetX MNXR95421

11. SAOR
   Diacetyl + NADH + H+ → S-acetoin + NAD+  (cytosol)
   Genes: k141_270_55

12. AAAN
   Acetaldehyde + Acetyl-CoA + H+ + NADH ⇌ S-acetoin + CoA + NAD+  (cytosol)
   Genes: k141_117_7

13. 3-Hydroxybutanoyl-CoA:NADP+ oxidoreductase, EC 1.1.1.157, 1.1.1.35
   Acetoacetyl-CoA + H+ + NADPH ⇌ (S)-3-Hydroxybutanoyl-CoA + NADP+  (cytosol)
   Genes: k141_667_28
   Rhea 16197, 16198; KEGG R01976; MetaNetX MNXR100565

14. HCO3 equilibration reaction, EC 4.2.1.1
   CO2 + H2O ⇌ H+ + Bicarbonate  (cytosol)
   Genes: k141_501_28 or k141_737_14 or k141_824_42 (can also be spontaneous)
   Rhea 10748, 10749; KEGG R00132, R10092; MetaNetX MNXR100482

15. HMGL_2
   Hydroxymethylglutaryl CoA → Acetoacetate + Acetyl-CoA  (cytosol)
   Genes: k141_471_78 or k141_53_205 or k141_667_26 or k141_667_27